A KEGG organism pathway
Organism: Bergeyella porcorum (Prokaryotes > Bacteria > Bacteroidota > Bergeyella)
Projected from a reference pathway through KEGG orthologs, so not all of it need apply to this organism.

Reaction sequence 1
(1) Oxaloacetate + Acetyl-CoA => Citrate. Citrate + CoA <=> Acetyl-CoA + H2O + Oxaloacetate (R00351, EC 2.3.3.1). Catalysed by citrate synthase: gltA (BPO_0996).
(2) Citrate => Isocitrate. Citrate <=> cis-Aconitate + H2O (R01325, EC 4.2.1.3). Catalysed by aconitate hydratase: acnA (BPO_1077). Then: Isocitrate <=> cis-Aconitate + H2O (R01900, EC 4.2.1.3). Catalysed by aconitate hydratase: acnA. Alternatively: Citrate <=> Isocitrate (R01324, EC 4.2.1.3). Catalysed by aconitate hydratase: acnA.
(3) Isocitrate => 2-Oxoglutarate. Isocitrate + NADP+ <=> Oxalosuccinate + NADPH + H+ (R01899, EC 1.1.1.42). Catalysed by isocitrate dehydrogenase: icd (BPO_0413). Then: Oxalosuccinate <=> 2-Oxoglutarate + CO2 (R00268, EC 1.1.1.42). Catalysed by isocitrate dehydrogenase: icd. Alternatively: Isocitrate + NADP+ <=> 2-Oxoglutarate + CO2 + NADPH + H+ (R00267, EC 1.1.1.42). Catalysed by isocitrate dehydrogenase: icd.

Further reactions
3-Methyl-2-oxobutanoic acid <=> L-Valine. L-Valine + 2-Oxoglutarate <=> 3-Methyl-2-oxobutanoic acid + L-Glutamate (R01214, EC 2.6.1.42). Catalysed by branched-chain amino acid aminotransferase: BPO_0271.
(S)-3-Methyl-2-oxopentanoic acid <=> L-Isoleucine. L-Isoleucine + 2-Oxoglutarate <=> (S)-3-Methyl-2-oxopentanoic acid + L-Glutamate (R02199, EC 2.6.1.42). Catalysed by branched-chain amino acid aminotransferase: BPO_0271.
N-Acetyl-L-glutamate 5-semialdehyde => N-Acetylornithine. N-Acetylornithine + 2-Oxoglutarate <=> N-Acetyl-L-glutamate 5-semialdehyde + L-Glutamate (R02283, EC 2.6.1.11). Catalysed by acetylornithine/N-succinyldiaminopimelate aminotransferase: BPO_2333.
L-Aspartate => 4-Phospho-L-aspartate. ATP + L-Aspartate <=> ADP + 4-Phospho-L-aspartate (R00480, EC 2.7.2.4). Catalysed by aspartate kinase: lysC (BPO_0717).
4-Phospho-L-aspartate => L-Aspartate 4-semialdehyde. L-Aspartate 4-semialdehyde + Orthophosphate + NADP+ <=> 4-Phospho-L-aspartate + NADPH + H+ (R02291, EC 1.2.1.11). Catalysed by aspartate-semialdehyde dehydrogenase: asd (BPO_1755).
Links 2-Oxoglutarate + L-Phenylalanine and L-Glutamate + Phenylpyruvate. L-Phenylalanine + 2-Oxoglutarate <=> Phenylpyruvate + L-Glutamate (R00694, EC 2.6.1.1). Catalysed by aspartate aminotransferase: aspB (BPO_0220), aspB (BPO_0399), aspB (BPO_2028).
Links 2-Oxoglutarate + L-Tyrosine and L-Glutamate + 3-(4-Hydroxyphenyl)pyruvate. L-Tyrosine + 2-Oxoglutarate <=> 3-(4-Hydroxyphenyl)pyruvate + L-Glutamate (R00734, EC 2.6.1.1). Catalysed by aspartate aminotransferase: aspB.
2-Oxoglutarate => Succinyl-CoA. 2-Oxoglutarate + CoA + NAD+ <=> Succinyl-CoA + CO2 + NADH + H+ (R08549, EC 1.2.1.105). Catalysed by 2-oxoglutarate dehydrogenase E1 component: sucA (BPO_0160); dihydrolipoyl dehydrogenase: pdhD (BPO_0009), BPO_0624; 2-oxoglutarate dehydrogenase E2 component (dihydrolipoamide succinyltransferase): sucB (BPO_0161), sucB (BPO_2283).
2-Oxoadipate => Glutaryl-CoA. 2-Oxoadipate + CoA + NAD+ <=> Glutaryl-CoA + CO2 + NADH + H+ (R01933, EC 1.2.1.-). Catalysed by dihydrolipoyl dehydrogenase: pdhD, BPO_0624; 2-oxoglutarate dehydrogenase E2 component (dihydrolipoamide succinyltransferase): sucB.
Pyruvate => Acetyl-CoA. Pyruvate + CoA + NAD+ <=> Acetyl-CoA + CO2 + NADH + H+ (R00209, EC 1.2.1.104). Catalysed by pyruvate dehydrogenase E1 component subunit alpha: pdhA (BPO_2374); pyruvate dehydrogenase E1 component subunit beta: pdhB (BPO_0689); dihydrolipoyl dehydrogenase: pdhD, BPO_0624; pyruvate dehydrogenase E2 component (dihydrolipoyllysine-residue acetyltransferase): BPO_2375.
3-Methyl-2-oxobutanoic acid => 2-Methylpropanoyl-CoA. 3-Methyl-2-oxobutanoic acid + CoA + NAD+ <=> 2-Methylpropanoyl-CoA + CO2 + NADH + H+ (R01210, EC 1.2.1.25). Catalysed by dihydrolipoyl dehydrogenase: pdhD, BPO_0624.
2-Oxobutanoate <=> (S)-2-Aminobutanoate. (S)-2-Aminobutanoate + 2-Oxoglutarate <=> 2-Oxobutanoate + L-Glutamate (R10991, EC 2.6.1.42). Catalysed by branched-chain amino acid aminotransferase: BPO_0271.
(S)-3-Methyl-2-oxopentanoic acid => (S)-2-Methylbutanoyl-CoA. (S)-3-Methyl-2-oxopentanoic acid + CoA + NAD+ <=> (S)-2-Methylbutanoyl-CoA + CO2 + NADH + H+ (R03171, EC 1.2.1.25). Catalysed by dihydrolipoyl dehydrogenase: pdhD, BPO_0624.
Oxaloacetate <=> L-Aspartate. L-Aspartate + 2-Oxoglutarate <=> Oxaloacetate + L-Glutamate (R00355, EC 2.6.1.1). Catalysed by aspartate aminotransferase: aspB.
4-Methyl-2-oxopentanoate <=> L-Leucine. L-Leucine + 2-Oxoglutarate <=> 4-Methyl-2-oxopentanoate + L-Glutamate (R01090, EC 2.6.1.42). Catalysed by branched-chain amino acid aminotransferase: BPO_0271.
4-Methyl-2-oxopentanoate => 3-Methylbutanoyl-CoA. 4-Methyl-2-oxopentanoate + CoA + NAD+ <=> 3-Methylbutanoyl-CoA + CO2 + NADH + H+ (R01651, EC 1.2.1.25). Catalysed by dihydrolipoyl dehydrogenase: pdhD, BPO_0624.
Links 2-Oxo-5-methylthiopentanoic acid and Homomethionine. 2-Oxo-5-methylthiopentanoic acid + L-Amino acid <=> Homomethionine + 2-Oxo acid (R08622, EC 2.6.1.-). Catalysed by branched-chain amino acid aminotransferase: BPO_0271.
Links 2-Oxo-6-methylthiohexanoic acid and Dihomomethionine. 2-Oxo-6-methylthiohexanoic acid + L-Amino acid <=> Dihomomethionine + 2-Oxo acid (R08626, EC 2.6.1.-). Catalysed by branched-chain amino acid aminotransferase: BPO_0271.

This pathway is 2-Oxocarboxylic acid metabolism - Bergeyella porcorum.
KEGG pathway bpor01210
Class: Pathway map

Modules complete in this genome
Citrate cycle, first carbon oxidation, oxaloacetate => 2-oxoglutarate (M00010)
Citrate cycle, second carbon oxidation, 2-oxoglutarate => oxaloacetate (M00011)
Pyruvate oxidation, pyruvate => acetyl-CoA (M00307)
